One subsystem of iCN718 strain model 1400867.3, a genome-scale metabolic model of Acinetobacter baumannii strain 1400867.3: 5 reactions and 8 genes.

reaction | equation | compartment | EC | gene rule | PMID
Alanyl aminopeptidase (cys-gly) | Cys Gly C5H10N2O3S + H2O => L-Cysteine + Glycine | cytosol | 3.4.11.1, 3.4.11.2, 3.4.11.23 | ABAYE3540 or ABAYE1469 or ABAYE1209 | -
Gamma-glutamylcysteine synthetase | ATP C10H12N5O13P3 + L-Cysteine + L-Glutamate <=> ADP C10H12N5O10P2 + Gamma-L-Glutamyl-L-cysteine + H+ + Phosphate | cytosol | 6.3.2.2 | ABAYE0116 | -
Glutathione synthetase | ATP C10H12N5O13P3 + Gamma-L-Glutamyl-L-cysteine + Glycine <=> ADP C10H12N5O10P2 + Reduced glutathione + H+ + Phosphate | cytosol | 6.3.2.3 | ABAYE0147 | -
Glutathione peridoxase | 2 Reduced glutathione + Hydrogen peroxide <=> Oxidized glutathione + 2 H2O | cytosol | 1.11.1.9 | ABAYE2184 or ABAYE3713 | -
Glutathione hydralase (periplasmic) | Reduced glutathione + H2O => Cys Gly C5H10N2O3S + L-Glutamate | cytosol | 3.4.19, 3.4.19.13 | ABAYE2905 | -

Subsystem: Glutathione metabolism